699186.6 (emmamglass/PATHGENN): Streptomycin biosynthesis
Organism: Enterococcus faecalis R712
6 reactions and 15 genes.
The model file names no subsystems; reactions are grouped by the subsystem or pathway that their identifiers have in BiGG, VMH, KEGG or MetaCyc, so a group may be only a fragment of its pathway.
Identifiers like rdp:RD2015_3675 are KEGG genes, often of other species, which seem to stand in for this genome's matching genes.

reaction | equation | compartment | EC | gene rule | PMID
Hexokinase | D-Glucose + ATP <=> D-glucose-6-phosphate + ADP + H+ | cytosol | 2.7.1.1, 2.7.1.2 | rdp:RD2015_3675 or rgu:A4W93_04245 or ljo:LJ_0195 or efl:EF62_2940 or masw:AM586_23275 or bub:BW23_781 or ptx:ABW99_20025 or myl:C3E77_01360 | -
Dttp:Alpha-D-Glucose-1-Phosphate Thymidylyltransferase | TTP + Glucose-1-phosphate <=> PPi + dTDPglucose | cytosol | 2.7.7.24 | xyl:ET495_09035 or efa:EF2194 | -
Dtdp-Glucose 4,6-Dehydratase | dTDPglucose => H2O + dTDP-4-oxo-6-deoxy-D-glucose | cytosol | 4.2.1.46 | efa:EF2192 | -
dTDP-4-dehydro-6-deoxy-D-glucose 3,5-epimerase | dTDP-4-oxo-6-deoxy-D-glucose <=> dTDP-4-oxo-L-rhamnose | cytosol | 5.1.3.13 | efa:EF2193 | -
Dtdp-4-Dehydrorhamnose Reductase | NADPH + H+ + dTDP-4-oxo-L-rhamnose <=> dTDP-rhamnose + NADP | cytosol | 1.1.1.133 | efi:OG1RF_11731 | -
Myo-Inositol-1(Or 4)-Monophosphatase | Inositol 3-phosphate + H2O => Phosphate + L-Inositol | cytosol | 3.1.3.25 | efi:OG1RF_11893 or eat:EAT1b_2794 | -

Genes: rdp:RD2015_3675, rgu:A4W93_04245, ljo:LJ_0195, efl:EF62_2940, masw:AM586_23275, bub:BW23_781, ptx:ABW99_20025, myl:C3E77_01360, efa:EF2193, xyl:ET495_09035, efa:EF2194, efi:OG1RF_11731, efi:OG1RF_11893, eat:EAT1b_2794, efa:EF2192